Pantothenate and CoA biosynthesis in Staphylococcus equorum
Subsystem of KBase model GCF_001432245.1, a genome-scale metabolic model of Staphylococcus equorum. It holds 11 reactions and 12 genes.
The model file names no subsystems; reactions are grouped by the subsystem or pathway that their identifiers have in BiGG, VMH, KEGG or MetaCyc, so a group may be only a fragment of its pathway.

1. CoA:apo-[acyl-carrier-protein] pantetheinephosphotransferase, EC 2.7.8.-, 2.7.8.7
   CoA + apo-ACP <=> Adenosine 3-5-bisphosphate + ACP  (cytosol)
   Genes: SE1039_RS08990

2. ATP:pantothenate 4'-phosphotransferase, EC 2.7.1.33
   ATP + PAN <=> ADP + H+ + 4-phosphopantothenate  (cytosol)
   Genes: SE1039_RS09245

3. (R)-4'-Phosphopantothenate:L-cysteine ligase, EC 6.3.2.5
   CTP + L-Cysteine + 4-phosphopantothenate => PPi + CMP + 2 H+ + (R)-4'-Phosphopantothenoyl-L-cysteine  (cytosol)
   Genes: SE1039_RS04765

4. N-[(R)-4'-Phosphopantothenoyl]-L-cysteine carboxy-lyase, EC 4.1.1.36
   H+ + (R)-4'-Phosphopantothenoyl-L-cysteine => CO2 + Phosphopantetheine  (cytosol)
   Genes: SE1039_RS04765

5. ATP:pantetheine-4'-phosphate adenylyltransferase, EC 2.7.7.3
   ATP + Phosphopantetheine <=> PPi + Dephospho-CoA  (cytosol)
   Genes: SE1039_RS04410

6. ATP:dephospho-CoA 3'-phosphotransferase, EC 2.7.1.24
   ATP + Dephospho-CoA => ADP + CoA + H+  (cytosol)
   Genes: SE1039_RS07515

7. (R)-4'-Phosphopantothenate:L-cysteine ligase, EC 6.3.2.5, 6.3.2.51
   ATP + L-Cysteine + 4-phosphopantothenate => PPi + AMP + 2 H+ + (R)-4'-Phosphopantothenoyl-L-cysteine  (cytosol)
   Genes: SE1039_RS04765

8. (R)-Pantoate:NADP+ 2-oxidoreductase, EC 1.1.1.169
   NADP + Pantoate <=> NADPH + H+ + 2-Dehydropantoate  (cytosol)
   Genes: SE1039_RS08890 or (SE1039_RS12210 and SE1039_RS11665 and SE1039_RS12130)

9. 5,10-Methylenetetrahydrofolate:3-methyl-2-oxobutanoate hydroxymethyltransferase, EC 2.1.2.11
   H2O + 3-Methyl-2-oxobutanoate + 5-10-Methylenetetrahydrofolate <=> Tetrahydrofolate + 2-Dehydropantoate  (cytosol)
   Genes: SE1039_RS12205

10. 2,3-Dihydroxy-3-methylbutanoate:NADP+ oxidoreductase (isomerizing), EC 1.1.1.86
   NADPH + H+ + ALCTT <=> NADP + 2,3-Dihydroxy-isovalerate  (cytosol)
   Genes: SE1039_RS08890

11. 2,3-Dihydroxy-3-methylbutanoate hydro-lyase, EC 4.2.1.9
   2,3-Dihydroxy-isovalerate => H2O + 3-Methyl-2-oxobutanoate  (cytosol)
   Genes: SE1039_RS01050 and SE1039_RS08875

Genes: SE1039_RS04765, SE1039_RS01050, SE1039_RS08875, SE1039_RS07515, SE1039_RS04410, SE1039_RS08990, SE1039_RS09245, SE1039_RS08890, SE1039_RS12210, SE1039_RS11665, SE1039_RS12130, SE1039_RS12205